One subsystem of 66370.0 (lanl/friendlyNets), a genome-scale metabolic model of Streptomyces flaveus: 31 reactions and 70 genes.
The model file names no subsystems; reactions are grouped by the subsystem or pathway that their identifiers have in BiGG, VMH, KEGG or MetaCyc, so a group may be only a fragment of its pathway.

reaction | equation | compartment | EC | gene rule | PMID
trans-4-Hydroxy-L-proline 2-epimerase | trans-4-Hydroxy-L-proline <=> cis-4-Hydroxy-D-proline | cytosol | 5.1.1.8 | GGK75191.1 | -
cis-4-Hydroxy-D-proline:oxygen oxidoreductase (deaminating) | O2 + cis-4-Hydroxy-D-proline => H2O2 + H+ + 1-Pyrroline-4-hydroxy-2-carboxylate | cytosol | 1.4.3.3 | GGK75216.1 or GGK87419.1 | -
Creatinine iminohydrolase | Creatinine + H2O + H+ <=> N-Methylhydantoin + NH3 | cytosol | 3.5.4.1, 3.5.4.21 | GGL00675.1 or GGK94434.1 | -
1-Pyrroline-4-hydroxy-2-carboxylate aminohydrolase (decyclizing) | 2,5-Dioxopentanoate + NH3 => 1-Pyrroline-4-hydroxy-2-carboxylate + H2O + H+ | cytosol | 3.5.4.22 | GGK75195.1 | -
L-Arginine iminohydrolase | H2O + L-Arginine => Citrulline + NH3 | cytosol | 3.5.3.6 | GGL04521.1 | -
D-Proline:oxygen oxidoreductase (deaminating) | D-Proline + O2 => 1-Pyrroline-2-carboxylate + H2O2 + H+ | cytosol | 1.4.3.3 | GGK75216.1 or GGK87419.1 | -
N2-Acetyl-L-ornithine:2-oxoglutarate aminotransferase | 2-Oxoglutarate + N-Acetylornithine <=> 2-Acetamido-5-oxopentanoate + L-Glutamate | cytosol | 2.6.1.11 | GGK81464.1 | -
ATP:L-glutamate 5-phosphotransferase | ATP + L-Glutamate => L-Glutamyl 5-phosphate + ADP | cytosol | 2.7.2.11 | GGK45643.1 | -
L-glutamate-5-semialdehyde:NADP+ 5-oxidoreductase (phosphorylating) | NADPH + H+ + L-Glutamyl 5-phosphate => L-Glutamate5-semialdehyde + NADP + Phosphate | cytosol | 1.2.1.41 | GGK45634.1 | -
L-Ornithine:2-oxo-acid aminotransferase | 2-Oxoglutarate + Ornithine <=> L-Glutamate + L-Glutamate5-semialdehyde | cytosol | 2.6.1.13 | GGK83331.1 | -
Acetyl-CoA:L-glutamate N-acetyltransferase | Acetyl-CoA + L-Glutamate => N-Acetyl-L-glutamate + CoA + H+ | cytosol | 2.3.1.1 | GGK81472.1 or GGK45117.1 or GGK76588.1 or GGK81294.1 or GGL09118.1 or GGK78000.1 or GGL16857.1 or GGK73475.1 or GGK78776.1 or GGK52686.1 or GGK78982.1 or GGK72303.1 or GGL06625.1 or GGK53724.1 or GGK60560.1 | -
N2-Acetyl-L-ornithine:L-glutamate N-acetyltransferase | N-Acetylornithine + L-Glutamate <=> Ornithine + N-Acetyl-L-glutamate | cytosol | 2.3.1.35 | GGK81472.1 | -
L-ornithine carboxy-lyase (putrescine-forming) | Ornithine + H+ => Putrescine + CO2 | cytosol | 4.1.1.17 | GGK92415.1 | -
L-ornithine ammonia-lyase (cyclizing; L-proline-forming) | Ornithine => NH3 + L-Proline | cytosol | 4.3.1.12 | GGK88480.1 | -
Proline dehydrogenase | FAD + L-Proline <=> 1-Pyrroline-5-carboxylate + FADH2 | cytosol | 1.5.99.8 | GGK50224.1 | -
L-Proline:NADP+ 5-oxidoreductase | NADP + L-Proline <=> NADPH + 2 H+ + 1-Pyrroline-5-carboxylate | cytosol | 1.5.1.2 | GGL15810.1 | -
L-Proline:NAD+ 5-oxidoreductase | NAD + L-Proline <=> NADH + 2 H+ + 1-Pyrroline-5-carboxylate | cytosol | 1.5.1.2 | GGL15810.1 | -
Carbamoyl-phosphate:L-ornithine carbamoyltransferase | Ornithine + Carbamoylphosphate => Phosphate + H+ + Citrulline | cytosol | 2.1.3.3 | GGL04505.1 | -
ATP:N-acetyl-L-glutamate 5-phosphotransferase | ATP + N-Acetyl-L-glutamate <=> n-acetylglutamyl-phosphate + ADP | cytosol | 2.7.2.8 | GGK81468.1 | -
N-acetyl-L-glutamate-5-semialdehyde:NADP+ 5-oxidoreductase (phosphrylating) | NADPH + H+ + n-acetylglutamyl-phosphate => NADP + Phosphate + 2-Acetamido-5-oxopentanoate | cytosol | 1.2.1.38 | GGK81496.1 | -
L-Glutamate 5-semialdehyde:NAD+ oxidoreductase | H2O + NAD + L-Glutamate5-semialdehyde => NADH + L-Glutamate + 2 H+ | cytosol | 1.2.1.88, 1.5.1.12 | GGK50220.1 | -
L-glutamate 5-semialdehyde dehydratase (spontaneous) | L-Glutamate5-semialdehyde => H2O + H+ + 1-Pyrroline-5-carboxylate | cytosol | - | - | -
4-Guanidinobutanamide amidohydrolase | 4-Guanidinobutanamide + H2O => 4-Guanidinobutanoate + NH3 | cytosol | 3.5.1.4 | GGK75838.1 or GGK63950.1 or GGK75853.1 | -
4-Guanidinobutanoate amidinohydrolase | H2O + 4-Guanidinobutanoate <=> Urea + GABA | cytosol | 3.5.3.7 | GGK47380.1 | -
L-arginine carboxy-lyase (agmatine-forming) | L-Arginine + H+ => Agmatine + CO2 | cytosol | 4.1.1.19 | GGK92415.1 | -
Agmatine iminohydrolase | H2O + Agmatine => NH3 + N-Carbamoylputrescine | cytosol | 3.5.3.12 | GGL14557.1 | -
N-Carbamoylputrescine amidohydrolase | N-Carbamoylputrescine + H2O + 2 H+ => CO2 + NH3 + Putrescine | cytosol | 3.5.1.53 | GGK75838.1 or GGK75853.1 | -
L-Arginine amidinohydrolase | H2O + L-Arginine => Ornithine + Urea | cytosol | 3.5.3.1 | GGK82740.1 | -
4-Aminobutyraldehyde:NAD+ oxidoreductase | 4-Aminobutanal + H2O + NADP => NADPH + 2 H+ + GABA | cytosol | 1.2.1.3 | GGL15697.1 or GGK59286.1 or GGL08265.1 or GGL10808.1 or GGK59755.1 or GGL01714.1 or GGK66653.1 or GGK69389.1 or GGL08225.1 or GGK95715.1 or GGK68135.1 or GGL10653.1 or GGL14907.1 or GGK72140.1 or GGK98687.1 or GGK76276.1 or GGK59093.1 or GGK84988.1 or GGK66658.1 or GGK54537.1 or GGL14706.1 or GGK69791.1 or GGK84170.1 or GGK88740.1 | -
4-aminobutanal:NAD+ 1-oxidoreductase | H2O + NAD + 4-Aminobutanal => NADH + 2 H+ + GABA | cytosol | 1.2.1.-, 1.2.1.19, 1.2.1.3 | GGK60261.1 or GGK49337.1 or GGK98788.1 or GGL15697.1 or GGK59286.1 or GGL08265.1 or GGL10808.1 or GGK59755.1 or GGL01714.1 or GGK66653.1 or GGK69389.1 or GGL08225.1 or GGK95715.1 or GGK68135.1 or GGL10653.1 or GGL14907.1 or GGK72140.1 or GGK98687.1 or GGK76276.1 or GGK59093.1 or GGK84988.1 or GGK66658.1 or GGK54537.1 or GGL14706.1 or GGK69791.1 or GGK84170.1 or GGK88740.1 | -
Urea-1-carboxylate amidohydrolase | Allophanate + H2O + 3 H+ => 2 CO2 + 2 NH3 | cytosol | 3.5.1.54 | GGK82139.1 or (GGK99709.1 and GGK99705.1) | -

Genes: GGK75191.1, GGK45643.1, GGK81472.1, GGK45117.1, GGK76588.1, GGK81294.1, GGL09118.1, GGK78000.1, GGL16857.1, GGK73475.1, GGK78776.1, GGK52686.1, GGK78982.1, GGK72303.1, GGL06625.1, GGK53724.1, GGK60560.1, GGL00675.1, GGK94434.1, GGK92415.1, GGK75195.1, GGL04521.1, GGK88480.1, GGK50224.1, GGK75216.1, GGK87419.1, GGK81464.1, GGK75838.1, GGK63950.1, GGK75853.1, GGK47380.1, GGK81468.1, GGK82740.1, GGL15810.1, GGL15697.1, GGK59286.1, GGL08265.1, GGL10808.1, GGK59755.1, GGL01714.1, GGK66653.1, GGK69389.1, GGL08225.1, GGK95715.1, GGK68135.1, GGL10653.1, GGL14907.1, GGK72140.1, GGK98687.1, GGK76276.1, GGK59093.1, GGK84988.1, GGK66658.1, GGK54537.1, GGL14706.1, GGK69791.1, GGK84170.1, GGK88740.1, GGK60261.1, GGK49337.1, GGK98788.1, GGK45634.1, GGK83331.1, GGK81496.1, GGK50220.1, GGK82139.1, GGK99709.1, GGK99705.1, GGL14557.1, GGL04505.1

Subsystem: Arginine and proline metabolism